2702.472 (emmamglass/bacterialvaginosis_interactions): Glycerophospholipid metabolism
Organism: Gardnerella vaginalis
8 reactions and 7 genes.
The model file names no subsystems; reactions are grouped by the subsystem or pathway that their identifiers have in BiGG, VMH, KEGG or MetaCyc, so a group may be only a fragment of its pathway.
Identifiers like gva:HMPREF0424_1234 are KEGG genes, often of other species, which seem to stand in for this genome's matching genes.

1. 1.1.1.8-RXN, EC 1.1.1.94
   NAD + Glycerol-3-phosphate ⇌ NADH + H+ + Glycerone-phosphate  (cytosol)
   Genes: gva:HMPREF0424_1234

2. Glycerol-3-Phosphate Dehydrogenase (Nad(P)+)-(Nadp), EC 1.1.1.94
   NADP + Glycerol-3-phosphate ⇌ NADPH + H+ + Glycerone-phosphate  (cytosol)
   Genes: gva:HMPREF0424_1234

3. Phsophatidyl-L-serine carboxy-lyase, EC 4.1.1.65
   ps_BS + H+ ⇌ Phosphatidylethanolamine + CO2  (cytosol)
   Genes: tts:Ththe16_1193

4. cardiolipin synthase, EC 2.7.8.-
   2 Phosphatidylglycerol ⇌ Glycerol + Cardiolipin  (cytosol)
   Genes: xph:XppCFBP6546_13635

5. Cdp-Diacylglycerol:Phosphatidylglycerol 3-Phosphatidyltransferase, EC 2.7.8.-
   CDP-diacylglycerol + Phosphatidylglycerol ⇌ Cardiolipin + CMP + H+  (cytosol)
   Genes: gva:HMPREF0424_0802

6. CTP:phosphatidate cytidyltransferase, EC 2.7.7.41
   CTP + 1,2-diacyl-sn-glycerol 3-phosphate ⇌ PPi + CDP-diacylglycerol  (cytosol)
   Genes: gva:HMPREF0424_0805

7. CDPdiacylglycerol:sn-glycerol-3-phosphate 3-phosphatidyltransferase, EC 2.7.8.5
   Glycerol-3-phosphate + CDP-diacylglycerol ⇌ Phosphatidylglycerophosphate + CMP + H+  (cytosol)
   Genes: gva:HMPREF0424_1023 or gva:HMPREF0424_0840

8. CTP:sn-glycerol-3-phosphate cytidylyltransferase, EC 2.7.7.39
   CTP + Glycerol-3-phosphate ⇌ PPi + CDPglycerol  (cytosol)